One subsystem of lane122s000600_bin.5.s (franciscozorrilla/soil_auxo), a genome-scale metabolic model of an organism or community that the file does not name: 3 reactions and 8 genes.
The model file names no subsystems; reactions are grouped by the subsystem or pathway that their identifiers have in BiGG, VMH, KEGG or MetaCyc, so a group may be only a fragment of its pathway.

reaction | equation | compartment | EC | gene rule | PMID
Fatty acid biosynthesis (n-C14:1) | Dodecanoyl-ACP (n-C12:0ACP) + 2 H+ + Malonyl-[acyl-carrier protein] + NADPH -> Acyl carrier protein + CO2 + H2O + NADP+ + Cis-tetradec-7-enoyl-[acyl-carrier protein] (n-C14:1) | cytosol | - | (NODE_284_length_2375_cov_1_134030_1 and NODE_313_length_2294_cov_1_644565_1) or (NODE_284_length_2375_cov_1_134030_1 and NODE_313_length_2294_cov_1_644565_1 and NODE_8_length_5089_cov_1_620910_4) | -
B-ketoacyl synthetase (n-C18:1) | Acetyl-CoA + 22 H+ + 8 Malonyl CoA + 15 NADPH -> 8 CO2 + 9 CoA + 7 H2O + 15 NADP+ + Octadecenoate (n-C18:1) | cytosol | - | (NODE_709_length_1746_cov_1_212103_1 and NODE_775_length_1683_cov_2_000000_2 and NODE_849_length_1616_cov_1_449643_2) or (NODE_266_length_2428_cov_1_521055_1 and NODE_558_length_1921_cov_1_554772_2 and NODE_709_length_1746_cov_1_212103_1 and NODE_849_length_1616_cov_1_449643_2) | -
B-ketoacyl synthetase (n-C16:1) | Acetyl-CoA + 19 H+ + 7 Malonyl CoA + 13 NADPH -> 7 CO2 + 8 CoA + 6 H2O + Hexadecenoate (n-C16:1) + 13 NADP+ | cytosol | - | (NODE_709_length_1746_cov_1_212103_1 and NODE_775_length_1683_cov_2_000000_2 and NODE_849_length_1616_cov_1_449643_2) or (NODE_266_length_2428_cov_1_521055_1 and NODE_558_length_1921_cov_1_554772_2 and NODE_709_length_1746_cov_1_212103_1 and NODE_849_length_1616_cov_1_449643_2) | -

Subsystem: Fatty acid synthesis